Path2Models BMID000000142640: genome-scale metabolic model of Helicobacter pylori (strain 908)
Generated automatically from KEGG and MetaCyc with the SuBliMinaL Toolbox for the Path2Models project (PMID 24180668). The file also holds 690 placeholder transport steps without genes, one for each metabolite, which are not listed.

The model has 593 reactions, 1323 metabolites and 324 genes. Metabolites by compartment: intracellular 646, extracellular 644, biomass 33.
The model assigns no subsystems; reactions are grouped by the KEGG pathway of their KEGG reaction, so a group may be only a fragment of its pathway. Arrows are two-way because the pipeline did not curate directions.

Subsystems (reactions, genes):
- Purine metabolism: 58, 36
- Fatty acid biosynthesis: 42, 10
- Pyrimidine metabolism: 38, 34
- Arginine and proline metabolism: 28, 14
- Glycolysis / Gluconeogenesis: 27, 21
- Phenylalanine, tyrosine and tryptophan biosynthesis: 27, 17
- Amino sugar and nucleotide sugar metabolism: 24, 20
- Aminoacyl-tRNA biosynthesis: 23, 26
- Cysteine and methionine metabolism: 21, 16
- Lipopolysaccharide biosynthesis: 20, 17
- Alanine, aspartate and glutamate metabolism: 19, 13
- Glycerophospholipid metabolism: 19, 12
- Folate biosynthesis: 19, 13
- Pentose phosphate pathway: 18, 14
- Citrate cycle (TCA cycle): 18, 15
- Methane metabolism: 17, 16
- Pyruvate metabolism: 17, 22
- Terpenoid backbone biosynthesis: 16, 11
- Pantothenate and CoA biosynthesis: 16, 10
- Biotin metabolism: 16, 10
- Glycine, serine and threonine metabolism: 15, 13
- Carbon fixation pathways in prokaryotes: 15, 24
- Carbon fixation in photosynthetic organisms: 13, 11
- Glyoxylate and dicarboxylate metabolism: 13, 9
- Lysine biosynthesis: 13, 11
- Peptidoglycan biosynthesis: 13, 9
- Reactions with no subsystem: 12, 21
- Nicotinate and nicotinamide metabolism: 12, 7
- Porphyrin and chlorophyll metabolism: 12, 13
- Valine, leucine and isoleucine biosynthesis: 11, 2
- Fructose and mannose metabolism: 10, 7
- Glutathione metabolism: 10, 5
- Thiamine metabolism: 10, 7
- Valine, leucine and isoleucine degradation: 9, 12
- Ubiquinone and other terpenoid-quinone biosynthesis: 9, 5
- Nitrogen metabolism: 9, 7
- Riboflavin metabolism: 9, 6
- One carbon pool by folate: 8, 4
- Propanoate metabolism: 6, 12
- D-Glutamine and D-glutamate metabolism: 6, 6
- Phenylalanine metabolism: 6, 3
- Starch and sucrose metabolism: 5, 4
- Galactose metabolism: 5, 4
- Butanoate metabolism: 5, 10
- Biosynthesis of unsaturated fatty acids: 5, 4
- Taurine and hypotaurine metabolism: 5, 6
- Selenocompound metabolism: 5, 5
- Glycerolipid metabolism: 4, 4
- Ether lipid metabolism: 4, 1
- Tryptophan metabolism: 3, 4
- Cyanoamino acid metabolism: 3, 2
- Glucosinolate biosynthesis: 3, 1
- beta-Alanine metabolism: 3, 3
- Tyrosine metabolism: 3, 1
- Vitamin B6 metabolism: 3, 3
- Pentose and glucuronate interconversions: 2, 2
- Fatty acid degradation: 2, 1
- Synthesis and degradation of ketone bodies: 2, 3
- Benzoate degradation: 2, 2
- Sulfur metabolism: 2, 2
- Tropane, piperidine and pyridine alkaloid biosynthesis: 2, 1
- Styrene degradation: 2, 1
- Novobiocin biosynthesis: 2, 2
- Isoquinoline alkaloid biosynthesis: 2, 1
- D-Alanine metabolism: 2, 2
- Streptomycin biosynthesis: 2, 2
- Arachidonic acid metabolism: 2, 2
- alpha-Linolenic acid metabolism: 2, 1
- Inositol phosphate metabolism: 1, 1
- Fatty acid elongation: 1, 1
- Lysine degradation: 1, 1
- Atrazine degradation: 1, 2
- Dioxin degradation: 1, 1
- Benzoxazinoid biosynthesis: 1, 1
- Butirosin and neomycin biosynthesis: 1, 1
- Tetracycline biosynthesis: 1, 4
- Aflatoxin biosynthesis: 1, 4
- Linoleic acid metabolism: 1, 1
- Zeatin biosynthesis: 1, 1
- Xylene degradation: 1, 1
- Biosynthesis of ansamycins: 1, 1
- Phosphonate and phosphinate metabolism: 1, 1
- Aminobenzoate degradation: 1, 1
- Nitrotoluene degradation: 1, 4

Biomass reaction BIOMASS_REACTION: glycine + L-tyrosine zwitterion + L-aspartate(1-) + L-lysinium(1+) + L-threonine zwitterion + L-isoleucine zwitterion + L-leucine zwitterion + L-valine zwitterion + L-argininium(1+) + L-asparagine zwitterion + glutamate(1-) + L-glutamine zwitterion + L-proline + L-histidine zwitterion + L-alanine zwitterion + L-serine + L-cysteine zwitterion + L-methionine zwitterion + L-phenylalanine + L-tryptophan zwitterion + AMP + GMP(3-) + CMP + UMP(2-) + dAMP + dGMP(2-) + dCMP(2-) + dTMP + glycogen + ATP => ADP + phosphate + biomass